Skeletal Muscle ['T1(81414)'] (ACabbia/tissueModels-distance): Tyrosine, Tryptophan, and Phenylalanine Metabolism
Organism: an organism or community that the file does not name
3 reactions and 3 genes.
The model file names no subsystems; reactions are grouped by the subsystem or pathway that their identifiers have in BiGG, VMH, KEGG or MetaCyc, so a group may be only a fragment of its pathway.

1. catalase A, peroxisomal, EC 1.11.1.21, 1.11.1.6
   2 hydrogen peroxide -> 2 water + dioxygen  (peroxisome)
   Genes: HGNC:1516

2. phenylalanine transaminase, EC 2.6.1.1, 2.6.1.5, 2.6.1.57
   2-oxoglutarate(2-) + L-phenylalanine <-> L-glutamate(1-) + keto-phenylpyruvate  (cytoplasm)
   Genes: HGNC:4432

3. tyrosine transaminase, EC 2.6.1.1, 2.6.1.5, 2.6.1.57
   2-oxoglutarate(2-) + L-tyrosine <-> 3-(4-hydroxyphenyl)pyruvate + L-glutamate(1-)  (cytoplasm)
   Genes: HGNC:11573 or HGNC:4432